Fatty Acid Metabolism in Actinomyces johnsonii F0542
Subsystem of EMBL GEMs Actinomyces johnsonii F0542, a genome-scale metabolic model of Actinomyces johnsonii F0542. It holds 7 reactions.
The model file names no subsystems; reactions are grouped by the subsystem or pathway that their identifiers have in BiGG, VMH, KEGG or MetaCyc, so a group may be only a fragment of its pathway.

- ATP + 9 CoA + 7 FAD + 8 H2O + 8 NAD+ + Octadecenoate (n-C18:1) => 9 Acetyl-CoA + AMP + 7 FADH2 + 8 H+ + 8 NADH + Diphosphate in the cytosol. FAO10, no gene assigned.
- ATP + 8 CoA + 6 FAD + 7 H2O + Hexadecenoate (n-C16:1) + 7 NAD+ => 8 Acetyl-CoA + AMP + 6 FADH2 + 7 H+ + 7 NADH + Diphosphate in the cytosol. FAO11, no gene assigned.
- Dodecanoate (n-C12:0) + 3 H+ + Malonyl-CoA + 2 NADPH => CO2 + CoA + H2O + 2 NADP+ + Tetradecanoate (n-C14:0) in the cytosol. Fatty acid synthase  n C140 (EC 2.3.1.85), no gene assigned.
- H2O + Phosphatidylethanolamine (dihexadecanoyl, n-C16:0) => 2-Acyl-sn-glycero-3-phosphoethanolamine (n-C16:0) + H+ + Hexadecanoate (n-C16:0) in the cytosol. PLIPA1E160 (EC 3.1.1.32), no gene assigned.
- ATP + 8 CoA + 7 FAD + 7 H2O + Hexadecanoate (n-C16:0) + 7 NAD+ => 8 Acetyl-CoA + AMP + 7 FADH2 + 7 H+ + 7 NADH + Diphosphate in the cytosol. Fatty acid oxidation (n-C16:0), no gene assigned.
- H2O + Phosphatidylethanolamine (dioctadecanoyl, n-C18:0) => 2-Acyl-sn-glycero-3-phosphoethanolamine (n-C18:0) + H+ + Octadecanoate (n-C18:0) in the cytosol. PLIPA1E180 (EC 3.1.1.32), no gene assigned.
- ATP + 9 CoA + 8 FAD + 8 H2O + 8 NAD+ + Octadecanoate (n-C18:0) => 9 Acetyl-CoA + AMP + 8 FADH2 + 8 H+ + 8 NADH + Diphosphate in the cytosol. Fatty acid oxidation (octadecanoate), no gene assigned.